Model Exported from COBRA Toolbox (emilpaulitz/PCM): Glucosinolate biosynthesis
Organism: an organism or community that the file does not name
6 reactions and 1 gene.

1. L-Leucine:2-oxoglutarate aminotransferase, EC 2.6.1.42
   alpha-Ketoglutarate, 2-Oxoglutarate + L-Leucine + 0.0860859 prot_G00752 -> Glutamate + 4-Methyl-2-oxopentanoate  (chloroplast)
   Genes: ATShahdara_3G45570

2. L-Leucine:2-oxoglutarate aminotransferase (reversible), EC 2.6.1.42
   Glutamate + 4-Methyl-2-oxopentanoate + 0.148806 prot_G00752 -> alpha-Ketoglutarate, 2-Oxoglutarate + L-Leucine  (chloroplast)
   Genes: ATShahdara_3G45570

3. L-Valine:2-oxoglutarate aminotransferase, EC 2.6.1.42
   alpha-Ketoglutarate, 2-Oxoglutarate + L-Valine + 0.0846861 prot_G00752 -> Glutamate + 3-Methyl-2-oxobutanoate  (chloroplast)
   Genes: ATShahdara_3G45570

4. L-Valine:2-oxoglutarate aminotransferase (reversible), EC 2.6.1.42
   Glutamate + 3-Methyl-2-oxobutanoate + 0.0598643 prot_G00752 -> alpha-Ketoglutarate, 2-Oxoglutarate + L-Valine  (chloroplast)
   Genes: ATShahdara_3G45570

5. L-Isoleucine:2-oxoglutarate aminotransferase, EC 2.6.1.42
   alpha-Ketoglutarate, 2-Oxoglutarate + H+, proton + L-Isoleucine + 0.0598643 prot_G00752 -> Glutamate + (S)-3-Methyl-2-oxopentanoic acid  (chloroplast)
   Genes: ATShahdara_3G45570

6. L-Isoleucine:2-oxoglutarate aminotransferase (reversible), EC 2.6.1.42
   Glutamate + (S)-3-Methyl-2-oxopentanoic acid + 0.0598643 prot_G00752 -> alpha-Ketoglutarate, 2-Oxoglutarate + H+, proton + L-Isoleucine  (chloroplast)
   Genes: ATShahdara_3G45570